Phenylalanine metabolism in Salmonella enterica subsp enterica serovar Montevideo str IA 2010008286
Subsystem of AGORA2 Salmonella enterica subsp enterica serovar Montevideo str IA 2010008286, a genome-scale metabolic model of Salmonella enterica subsp enterica serovar Montevideo str IA 2010008286, version 2.01. It holds 12 reactions and 19 genes.

1. L-Arogenate hydro-lyase, EC 4.2.1.51
   L-Arogenate + H+ → CO2 + H2O + L-phenylalanine  (cytosol)
   Genes: 882868.3.4236_14.peg
   MetaNetX MNXR8552

2. Phenylalanine Transaminase, EC 2.6.1.1, 2.6.1.42, 2.6.1.5, 2.6.1.57, 2.6.1.58, 2.6.1.9
   2-Oxoglutarate + L-phenylalanine ⇌ L-glutamate + keto-phenylpyruvate  (cytosol)
   Genes: 882868.3.3324_21.peg or 882868.3.3894_21.peg or 882868.3.3940_21.peg or 882868.3.4443_20.peg or 882868.3.80_16.peg
   Rhea 25155; KEGG R00694; MetaNetX MNXR102631

3. 3-deoxy-D-arabino-heptulosonate 7-phosphate synthetase, EC 4.1.2.15
   D-Erythrose 4-phosphate + H2O + Phosphoenolpyruvate → 2-Dehydro-3-deoxy-D-arabino-heptonate 7-phosphate + phosphate  (cytosol)
   Genes: (SEEM8286_RS38355 or SEEM8286_RS40800) and unknown genes
   MetaNetX MNXR1486

4. 3-dehydroquinate synthase, EC 4.2.3.4
   2-Dehydro-3-deoxy-D-arabino-heptonate 7-phosphate → 3-Dehydroquinate + phosphate  (cytosol)
   Genes: SEEM8286_RS31930
   MetaNetX MNXR1594

5. 3-dehydroquinate dehydratase, irreversible, EC 4.2.1.10
   3-Dehydroquinate → 3-Dehydroshikimate + H2O  (cytosol)
   Genes: SEEM8286_RS40855
   MetaNetX MNXR55233

6. shikimate dehydrogenase, EC 1.1.1.25
   3-Dehydroshikimate + H+ + NADPH ⇌ NADP+ + Shikimate  (cytosol)
   Genes: SEEM8286_RS32345 or SEEM8286_RS40860 or SEEM8286_RS37955
   MetaNetX MNXR55917

7. shikimate kinase, EC 2.7.1.71
   ATP + Shikimate → ADP + H+ + Shikimate 5-phosphate  (cytosol)
   Genes: 882868.3.1816_1.peg or 882868.3.2044_3.peg
   MetaNetX MNXR4842

8. 3-phosphoshikimate 1-carboxyvinyltransferase, EC 2.5.1.19
   Phosphoenolpyruvate + Shikimate 5-phosphate ⇌ 5-O-(1-Carboxyvinyl)-3-phosphoshikimate + phosphate  (cytosol)
   Genes: 882868.3.3303_6.peg
   MetaNetX MNXR4464

9. chorismate synthase, EC 4.2.3.5
   5-O-(1-Carboxyvinyl)-3-phosphoshikimate → chorismate + phosphate  (cytosol)
   Genes: 882868.3.2673.peg
   MetaNetX MNXR1160

10. chorismate mutase, EC 5.4.99.5
   chorismate → Prephenate  (cytosol)
   Genes: 882868.3.1458_10_23.peg or 882868.3.1460_10_13.peg
   MetaNetX MNXR1159

11. L-arogenate:2-oxoglutarate aminotransferase, EC 2.6.1.57
   L-Arogenate + Oxaloacetate ⇌ L-aspartate + Prephenate  (cytosol)
   Genes: 882868.3.3324_21.peg or 882868.3.3894_21.peg or 882868.3.3940_21.peg or 882868.3.4443_20.peg or 882868.3.80_16.peg
   MetaNetX MNXR8691

12. prephenate dehydratase, EC 4.2.1.51
   H+ + Prephenate → CO2 + H2O + keto-phenylpyruvate  (cytosol)
   Genes: 882868.3.1460_10_13.peg or 882868.3.4236_14.peg
   MetaNetX MNXR4404

Genes: 882868.3.4236_14.peg, 882868.3.1458_10_23.peg, 882868.3.1460_10_13.peg, 882868.3.2673.peg, SEEM8286_RS38355, SEEM8286_RS40800, SEEM8286_RS31930, SEEM8286_RS40855, 882868.3.3324_21.peg, 882868.3.3894_21.peg, 882868.3.3940_21.peg, 882868.3.4443_20.peg, 882868.3.80_16.peg, 882868.3.3303_6.peg, SEEM8286_RS32345, SEEM8286_RS40860, SEEM8286_RS37955, 882868.3.1816_1.peg, 882868.3.2044_3.peg